One subsystem of Ostreococcus_'lucimarinus'_SEED_model (dengxiao01/model_contorl), a genome-scale metabolic model of Ostreococcus sp. 'lucimarinus': 3 reactions and 1 gene.
The model file names no subsystems; reactions are grouped by the subsystem or pathway that their identifiers have in BiGG, VMH, KEGG or MetaCyc, so a group may be only a fragment of its pathway.

1. rxn11040, EC 1.1.1.343, 1.1.1.44
   NAD + 6-Phospho-D-gluconate → NADH + CO2 + D-Ribulose5-phosphate  (cytosol_0)
   Genes: 32825

2. rxn11040, EC 1.1.1.343, 1.1.1.44
   NAD + 6-Phospho-D-gluconate → NADH + CO2 + D-Ribulose5-phosphate  (stroma_0)
   Genes: 32825

3. rxn11040, EC 1.1.1.343, 1.1.1.44
   NAD + 6-Phospho-D-gluconate → NADH + CO2 + D-Ribulose5-phosphate  (mitochondria_0)
   Genes: 32825

Subsystem: heterolactic fermentation